Vitamin B12 metabolism in Homo sapiens
Subsystem of Generic genome-scale metabolic model of Homo sapiens (QuantitativeBiology/ai-hackathon-humangem), a genome-scale metabolic model of Homo sapiens. It holds 3 reactions and 2 genes.

- 2 aquacob(III)alamin + NADH => 2 cob(II)alamin + H+ + 2 H2O + NAD+ in the cytosol. aquacob(III)alamin reduction, no gene assigned.
- cob(II)alamin + NADH <=> cob(I)alamin + H+ + NAD+ in the mitochondria. ATP:cob(I)alamin Co-beta-adenosyltransferase (EC 2.5.1.17), encoded by MMAB or MMAA.
- ATP + cob(I)alamin + H+ <=> cobamide-coenzyme + triphosphate in the mitochondria. ATP:cob(I)alamin Co-beta-adenosyltransferase (EC 2.5.1.17), encoded by MMAB or MMAA.